AGORA2 Staphylococcus aureus subsp aureus Mu3: Reactions with no subsystem
Organism: Staphylococcus aureus subsp aureus Mu3
13 reactions and 19 genes.

1. ATP synthase (four protons for one ATP) (ATPS4), EC 3.6.3.14
   ADP [cytosol] + 4 H+ [extracellular space] + phosphate [cytosol] → ATP [cytosol] + H2O [cytosol] + 3 H+ [cytosol]
   Genes: SAHV_RS11385 and unknown gene and SAHV_RS11380 and unknown genes and SAHV_RS11390 and unknown gene and SAHV_RS11375 and SAHV_RS11370

2. cytochrome oxidase bd (ubiquinol-8: 2 protons) (CYTBD), EC 1.10.3.14
   2 H+ [cytosol] + 0.5 O2 [cytosol] + Ubiquinol-8 [cytosol] → H2O [cytosol] + 2 H+ [extracellular space] + Ubiquinone-8 [cytosol]
   Genes: 418127.6.1095.peg or 418127.6.1096.peg

3. hydrogenase (ubiquinone-8: 2 protons) (HYD1), EC 1.12.99.6
   Hydrogen [cytosol] + 2 H+ [cytosol] + Ubiquinone-8 [cytosol] → 2 H+ [extracellular space] + Ubiquinol-8 [cytosol]
   Genes: unknown genes and SAHV_RS05720 and unknown genes

4. NADH dehydrogenase (ubiquinone-8 ) (NADH5), EC 1.6.5.3
   H+ + NADH + Ubiquinone-8 → NAD+ + Ubiquinol-8  (cytosol)
   Genes: (SAHV_RS04985 or SAHV_RS04970) or SAHV_RS02330

5. Nitrate reductase (Ubiquinol-8) (NO3R1), EC 1.7.99.4
   2 H+ [cytosol] + Nitrate [cytosol] + Ubiquinol-8 [cytosol] → H2O [cytosol] + 2 H+ [extracellular space] + Nitrite [cytosol] + Ubiquinone-8 [cytosol]
   Genes: 418127.6.2441_3.peg or 418127.6.2442_4.peg or 418127.6.2443_2.peg or 418127.6.2444_1.peg

6. Cytochrome oxidase, proton pump (Menaquinol) (CYOmq), EC 1.10.3.12
   4 H+ [cytosol] + Menaquinol 8 [cytosol] + 0.5 O2 [cytosol] → H2O [cytosol] + 4 H+ [extracellular space] + Menaquinone 8 [cytosol]
   Genes: 418127.6.1067_10.peg or 418127.6.1068_9.peg or 418127.6.1069_11.peg or 418127.6.1070_12.peg

7. NADH dehydrogenase (menaquinone-8 & 0 protons) (NADH10), EC 1.6.5.3
   H+ + Menaquinone 8 + NADH → Menaquinol 8 + NAD+  (cytosol)
   Genes: (SAHV_RS04985 or SAHV_RS04970) or SAHV_RS02330

8. cytochrome oxidase bd (menaquinol-8: 2 protons) (CYTBD2), EC 1.10.3.12
   2 H+ [cytosol] + Menaquinol 8 [cytosol] + 0.5 O2 [cytosol] → H2O [cytosol] + 2 H+ [extracellular space] + Menaquinone 8 [cytosol]
   Genes: 418127.6.1095.peg or 418127.6.1096.peg

9. bio1
   0.0079397 10-Formyltetrahydrofolate + 0.0079397 2-Demethylmenaquinone 8 + 0.0079397 5-Methyltetrahydrofolate + 0.0079397 acyl carrier protein + 0.0018061 Peptidoglycan polymer (n subunits) + 0.0079397 Adenosylcobalamin + 0.0018061 Anteisoheptadecanoyllipoteichoic acid (n=24), linked, unsubstituted + 0.0018061 Anteisoheptadecanoyllipoteichoic acid (n=24), linked, N-acetyl-D-glucosamine + 0.0018061 Anteisoheptadecanoyllipoteichoic acid (n=24), linked, D-alanine substituted + 0.0018061 Anteisoheptadecanoyllipoteichoic acid (n=24), linked, glucose substituted + 0.26756 L-alanine + 0.0079397 S-Adenosyl-L-methionine + 0.1934 L-arginine + 0.14833 L-asparagine + 0.14833 L-aspartate + 41.2914 ATP + 0.0079397 calcium(2+) + 0.0079397 Chloride + 0.0085871 cardiolipin (tetraoctadecanoyl, n-C18:0) + 0.0085871 cardiolipin (14-methyl-hexadecanoyl, anteiso-C17) + 0.0085871 cardiolipin (15-methyl-hexadecanoyl, iso-C17) + 0.0079397 CoA + 0.0079397 Co2+ + 0.026124 CTP + 0.0079397 Cu2+ + 0.056954 L-cysteine + 0.018035 dATP + 0.0088429 dCTP + 0.0088429 dGTP + DNA replication + 0.018035 dTTP + 0.0079397 FAD + 0.0079397 Fe2+ + 0.0079397 Fe3+ + 0.261 L-glutamine + 0.261 L-glutamate + 0.40933 Glycine + 0.0018061 glycerol teichoic acid (n=45), linked, unsubstituted + 0.0018061 glycerol teichoic acid (n=45), linked, D-ala substituted + 0.0018061 glycerol teichoic acid (n=45), linked, glucose substituted + 0.0079397 Reduced glutathione + 0.042403 GTP + 41.257 H+ + 0.081948 L-histidine + 0.0018061 Isoheptadecanoyllipoteichoic acid (n=24), linked, unsubstituted + 0.0018061 Isoheptadecanoyllipoteichoic acid (n=24), linked, N-acetyl-D-glucosamine + 0.0018061 Isoheptadecanoyllipoteichoic acid (n=24), linked, D-alanine substituted + 0.0018061 Isoheptadecanoyllipoteichoic acid (n=24), linked, glucose substituted + 0.27043 L-isoleucine + 0.0079397 potassium + 0.34746 L-leucine + 0.3237 L-lysine + 0.1135 L-methionine + 0.0079397 magnesium + 0.0079397 Mn2+ + 0.0079397 Menaquinone 8 + 0.0079397 NAD+ + 0.0079397 NADP+ + 0.0085871 phosphatidylethanolamine (dioctadecanoyl, n-C18:0) + 0.0085871 Phosphatidylethanolamine (14-methyl-hexadecanoyl, anteiso-C17) + 0.0085871 Phosphatidylethanolamine (15-methyl-hexadecanoyl, iso-C17) + 0.0085871 Phosphatidylglycerol (dioctadecanoyl, n-C18:0) + 0.0085871 Phosphatidylglycerol (14-methyl-hexadecanoyl, anteiso-C17) + 0.0085871 Phosphatidylglycerol (15-methyl-hexadecanoyl, iso-C17) + 0.17619 L-phenylalanine + 0.0079397 Protoheme + 0.16103 L-proline + Protein biosynthesis + 0.0079397 Putrescine + 0.0079397 Pyridoxal 5-phosphate + 0.0079397 Ubiquinone-8 + 0.0079397 Riboflavin + RNA transcription + 0.21675 L-serine + 0.0079397 Siroheme + 0.0079397 sulfate + 0.0079397 Spermidine + 0.0018061 Stearoyllipoteichoic acid (n=24), linked, unsubstituted + 0.0018061 Stearoyllipoteichoic acid (n=24), linked, N-acetyl-D-glucosamine + 0.0018061 Stearoyllipoteichoic acid (n=24), linked, D-alanine substituted + 0.0018061 Stearoyllipoteichoic acid (n=24), linked, glucose substituted + 0.0018061 minor teichoic acid (acetylgalactosamine glucose phosphate, n=30) + 0.001806 teichuronic acid (GlcA + GalNac, 45 repeating unit) + 0.0079397 5,6,7,8-Tetrahydrofolate + 0.0079397 Thiamine diphosphate + 0.18684 L-threonine + 0.054496 L-tryptophan + 0.11104 L-tyrosine + 0.0018061 Undecaprenyl diphosphate + 0.001806 UDP-D-glucuronate + 0.028225 UTP + 0.30772 L-valine + 0.0079397 Zinc → 0.0072242 Peptidoglycan polymer (n-1 subunits) + 41.257 ADP + 0.0079397 apoprotein + Produced biomass + 0.0079397 Cobinamide + 0.0079397 5,6-Dimethylbenzimidazole + 45.354 H2O + 41.2491 phosphate + 0.1849 Diphosphate  (cytosol)

10. Nitrate reductase (Menaquinol-8) (NO3R2), EC 1.7.99.4
   2 H+ [cytosol] + Menaquinol 8 [cytosol] + Nitrate [cytosol] → H2O [cytosol] + 2 H+ [extracellular space] + Menaquinone 8 [cytosol] + Nitrite [cytosol]
   Genes: 418127.6.2441_3.peg or 418127.6.2442_4.peg or 418127.6.2443_2.peg or 418127.6.2444_1.peg

11. Trimethylamine N-oxide reductase (menaquinol 8) (TMAOR1), EC 1.6.6.9
   H+ + Menaquinol 8 + Trimethylamine N-oxide → H2O + Menaquinone 8 + trimethylamine  (cytosol)

12. NADH dehydrogenase (demethylmenaquinone-8 & 0 protons) (NADH9), EC 1.6.5.3
   2-Demethylmenaquinone 8 + H+ + NADH → 2-Demethylmenaquinol 8 + NAD+  (cytosol)
   Genes: (SAHV_RS04970 or SAHV_RS04985) or SAHV_RS02330

13. Trimethylamine N-oxide reductase (demethylmenaquinol 8) (TMAOR2), EC 1.6.6.9
   2-Demethylmenaquinol 8 + H+ + Trimethylamine N-oxide → 2-Demethylmenaquinone 8 + H2O + trimethylamine  (cytosol)